Glycerolipid metabolism in Devosia sp. Leaf64
Subsystem of 1736229.0 (lanl/friendlyNets), a genome-scale metabolic model of Devosia sp. Leaf64. It holds 3 reactions and 6 genes.
The model file names no subsystems; reactions are grouped by the subsystem or pathway that their identifiers have in BiGG, VMH, KEGG or MetaCyc, so a group may be only a fragment of its pathway.

reaction | equation | compartment | EC | gene rule | PMID
rxn00615_c0: ATP:glycerol 3-phosphotransferase | ATP + Glycerol -> ADP + H+ + Glycerol-3-phosphate | cytosol | 2.7.1.30 | WP_062629933.1 or WP_062629403.1 | -
rxn00763_c0: Glycerol:NAD+ oxidoreductase | NAD + Glycerol <-> D-Glyceraldehyde + NADH + H+ | cytosol | 1.1.1.-, 1.1.1.1, 1.1.1.21 | WP_062630638.1 or WP_062629862.1 or WP_062628981.1 | -
rxn01286_c0: D-Glyceraldehyde:NAD+ oxidoreductase | H2O + NAD + D-Glyceraldehyde -> NADH + 2 H+ + Glycerate | cytosol | 1.2.1.3 | WP_062629330.1 | -